KBase model GCF_000007745.1: Streptomycin biosynthesis
Organism: [Mannheimia] succiniciproducens MBEL55E
5 reactions and 2 genes.
The model file names no subsystems; reactions are grouped by the subsystem or pathway that their identifiers have in BiGG, VMH, KEGG or MetaCyc, so a group may be only a fragment of its pathway.

- H2O + Inositol 3-phosphate => Phosphate + L-Inositol in the cytosol. 1D-myo-Inositol 3-phosphate phosphohydrolase (EC 3.1.3.25), encoded by MS_RS07905. KEGG R01187.
- Glucose-1-phosphate + TTP => PPi + dTDPglucose in the cytosol. dTTP:alpha-D-glucose-1-phosphate thymidylyltransferase (EC 2.7.7.24), no gene assigned. KEGG R02328.
- dTDPglucose => H2O + dTDP-4-oxo-6-deoxy-D-glucose in the cytosol. dTDPglucose 4,6-hydro-lyase (EC 4.2.1.46), encoded by MS_RS07280. KEGG R06513.
- dTDP-4-oxo-6-deoxy-D-glucose => dTDP-4-oxo-L-rhamnose in the cytosol. dTDP-4-dehydro-6-deoxy-D-glucose 3,5-epimerase (EC 5.1.3.13), no gene assigned. KEGG R06514.
- NADPH + H+ + dTDP-4-oxo-L-rhamnose => NADP + dTDP-rhamnose in the cytosol. dTDP-6-deoxy-L-mannose:NADP+ 4-oxidoreductase (EC 1.1.1.133), no gene assigned. KEGG R02777.

Genes: MS_RS07280, MS_RS07905